Folate biosynthesis - Alteromonas stellipolaris LMG 21856
KEGG pathway asp00790
Organism: Alteromonas stellipolaris LMG 21856 (Prokaryotes > Bacteria > other Gammaproteobacteria > Alteromonas)
Projected from a reference pathway through KEGG orthologs, so not all of it need apply to this organism.
Class: Metabolism > Metabolism of cofactors and vitamins

Tetrahydrofolate biosynthesis, GTP => THF (module M00126, complete in this genome):
(1) GTP => Formamidopyrimidine nucleoside triphosphate. GTP + H2O <=> Formamidopyrimidine nucleoside triphosphate (R00428, EC 3.5.4.16). Catalysed by GTP cyclohydrolase IA: AOR13_3886.
(2) Formamidopyrimidine nucleoside triphosphate => 2,5-Diaminopyrimidine nucleoside triphosphate. Formamidopyrimidine nucleoside triphosphate + H2O <=> 2,5-Diaminopyrimidine nucleoside triphosphate + Formate (R05046, EC 3.5.4.16). Catalysed by GTP cyclohydrolase IA: AOR13_3886.
(3) 2,5-Diaminopyrimidine nucleoside triphosphate <=> 2,5-Diamino-6-(5'-triphosphoryl-3',4'-trihydroxy-2'-oxopentyl)-amino-4-oxopyrimidine (R05048, EC 3.5.4.16). Catalysed by GTP cyclohydrolase IA: AOR13_3886.
(4) 2,5-Diamino-6-(5'-triphosphoryl-3',4'-trihydroxy-2'-oxopentyl)-amino-4-oxopyrimidine => 7,8-Dihydroneopterin 3'-triphosphate. 7,8-Dihydroneopterin 3'-triphosphate + H2O <=> 2,5-Diamino-6-(5'-triphosphoryl-3',4'-trihydroxy-2'-oxopentyl)-amino-4-oxopyrimidine (R04639, EC 3.5.4.16). Catalysed by GTP cyclohydrolase IA: AOR13_3886.
(5) 7,8-Dihydroneopterin 3'-triphosphate => Dihydroneopterin phosphate. 7,8-Dihydroneopterin 3'-triphosphate + H2O <=> Dihydroneopterin phosphate + Diphosphate (R04638, EC 3.6.1.67). Catalysed by dihydroneopterin triphosphate diphosphatase: AOR13_2227.
(6) Dihydroneopterin phosphate => 7,8-Dihydroneopterin. Reaction R04621. No gene is listed for this step.
- Alternative to steps 5-6: 7,8-Dihydroneopterin 3'-triphosphate => 7,8-Dihydroneopterin. 7,8-Dihydroneopterin 3'-triphosphate + 3 H2O <=> 7,8-Dihydroneopterin + 3 Orthophosphate (R04620, EC 3.1.3.1). Catalysed by alkaline phosphatase: AOR13_1054, AOR13_1055, AOR13_751; alkaline phosphatase D: AOR13_2894.
(7) 7,8-Dihydroneopterin => 6-(Hydroxymethyl)-7,8-dihydropterin. 7,8-Dihydroneopterin <=> Glycolaldehyde + 6-(Hydroxymethyl)-7,8-dihydropterin (R03504, EC 4.1.2.25). Catalysed by 7,8-dihydroneopterin aldolase/epimerase/oxygenase: AOR13_2809.
(8) 6-(Hydroxymethyl)-7,8-dihydropterin => 6-Hydroxymethyl-7,8-dihydropterin diphosphate. ATP + 6-(Hydroxymethyl)-7,8-dihydropterin <=> AMP + 6-Hydroxymethyl-7,8-dihydropterin diphosphate (R03503, EC 2.7.6.3). Catalysed by 2-amino-4-hydroxy-6-hydroxymethyldihydropteridine diphosphokinase: AOR13_2808, AOR13_3941.
(9) From the product of step 7: 6-(Hydroxymethyl)-7,8-dihydropterin => Dihydropteroate. 6-(Hydroxymethyl)-7,8-dihydropterin + 4-Aminobenzoate <=> Dihydropteroate + H2O (R03066, EC 2.5.1.15). Catalysed by dihydropteroate synthase: AOR13_1756.
(10) From the product of step 8: 6-Hydroxymethyl-7,8-dihydropterin diphosphate => Dihydropteroate. 6-Hydroxymethyl-7,8-dihydropterin diphosphate + 4-Aminobenzoate <=> Diphosphate + Dihydropteroate (R03067, EC 2.5.1.15). Catalysed by dihydropteroate synthase: AOR13_1756.
(11) Dihydropteroate => Dihydrofolate. ATP + Dihydropteroate + L-Glutamate <=> ADP + Orthophosphate + Dihydrofolate (R02237, EC 6.3.2.12, 6.3.2.17). Catalysed by dihydrofolate synthase / folylpolyglutamate synthase: AOR13_1036.
(12) Dihydrofolate <=> Tetrahydrofolate. Tetrahydrofolate + NAD+ <=> Dihydrofolate + NADH + H+ (R00936, EC 1.5.1.3). Catalysed by dihydrofolate reductase: AOR13_2963. Alternatively: Tetrahydrofolate + NADP+ <=> Dihydrofolate + NADPH + H+ (R00939, EC 1.5.1.3). Catalysed by dihydrofolate reductase: AOR13_2963.

Molybdenum cofactor biosynthesis, GTP => molybdenum cofactor (module M00880, complete in this genome):
(1) GTP => (8S)-3',8-Cyclo-7,8-dihydroguanosine 5'-triphosphate. GTP + S-Adenosyl-L-methionine + Reduced acceptor <=> (8S)-3',8-Cyclo-7,8-dihydroguanosine 5'-triphosphate + 5'-Deoxyadenosine + L-Methionine + Acceptor (R09394, EC 4.1.99.22). Catalysed by GTP 3',8-cyclase: AOR13_2151.
(2) (8S)-3',8-Cyclo-7,8-dihydroguanosine 5'-triphosphate => Precursor Z. (8S)-3',8-Cyclo-7,8-dihydroguanosine 5'-triphosphate + H2O <=> Precursor Z + Diphosphate (R11372, EC 4.6.1.17). Catalysed by cyclic pyranopterin monophosphate synthase: AOR13_1262.
(3) Precursor Z => Molybdopterin. Precursor Z + 2 Thiocarboxy-[sulfur-carrier protein] <=> Molybdopterin + 2 Sulfur-carrier protein (R09395, EC 2.8.1.12). Catalysed by molybdopterin synthase catalytic subunit: AOR13_1264.
(4) Molybdopterin => Adenylated molybdopterin. ATP + Molybdopterin <=> Diphosphate + Adenylated molybdopterin (R09726, EC 2.7.7.75). Catalysed by molybdopterin adenylyltransferase: AOR13_1261.
(5) Adenylated molybdopterin => Molybdoenzyme molybdenum cofactor. Adenylated molybdopterin + Molybdate <=> Molybdoenzyme molybdenum cofactor + AMP + H2O (R09735, EC 2.10.1.1). Catalysed by molybdopterin molybdotransferase: AOR13_1669.

PreQ1 biosynthesis, GTP => 7-Aminomethyl-7-deazaguanine (module M00988, partly present):
(1) GTP => Formamidopyrimidine nucleoside triphosphate. Reaction R00428 (AOR13_3886), as in step 1 of module M00126.
(2) Formamidopyrimidine nucleoside triphosphate => 2,5-Diaminopyrimidine nucleoside triphosphate. Reaction R05046 (AOR13_3886), as in step 2 of module M00126.
(3) 2,5-Diaminopyrimidine nucleoside triphosphate => 2,5-Diamino-6-(5'-triphosphoryl-3',4'-trihydroxy-2'-oxopentyl)-amino-4-oxopyrimidine. Reaction R05048 (AOR13_3886), as in step 3 of module M00126.
(4) 2,5-Diamino-6-(5'-triphosphoryl-3',4'-trihydroxy-2'-oxopentyl)-amino-4-oxopyrimidine => 7,8-Dihydroneopterin 3'-triphosphate. Reaction R04639 (AOR13_3886), as in step 4 of module M00126.
(5) 7,8-Dihydroneopterin 3'-triphosphate => 6-Carboxy-5,6,7,8-tetrahydropterin. Reaction R09959. No gene is listed for this step.
(6) 6-Carboxy-5,6,7,8-tetrahydropterin => 7-Carboxy-7-carbaguanine. 6-Carboxy-5,6,7,8-tetrahydropterin <=> 7-Carboxy-7-carbaguanine + Ammonia (R10002, EC 4.3.99.3). Catalysed by 7-carboxy-7-deazaguanine synthase: AOR13_2298.
(7) 7-Carboxy-7-carbaguanine => 7-Cyano-7-carbaguanine. 2 ATP + Ammonia + 7-Carboxy-7-carbaguanine <=> 2 AMP + 2 Diphosphate + 7-Cyano-7-carbaguanine (R09978, EC 6.3.4.20). Catalysed by 7-cyano-7-deazaguanine synthase: AOR13_2299.
(8) 7-Cyano-7-carbaguanine => 7-Aminomethyl-7-carbaguanine. 7-Aminomethyl-7-carbaguanine + 2 NADP+ <=> 7-Cyano-7-carbaguanine + 2 NADPH + 2 H+ (R07605, EC 1.7.1.13). Catalysed by 7-cyano-7-deazaguanine reductase: AOR13_2566.

Further reactions:
- GTP => 2,5-Diamino-6-(5-phospho-D-ribosylamino)pyrimidin-4(3H)-one. GTP + 4 H2O <=> Formate + 2,5-Diamino-6-(5-phospho-D-ribosylamino)pyrimidin-4(3H)-one + 2 Orthophosphate (R00425, EC 3.5.4.25). Catalysed by GTP cyclohydrolase II: AOR13_3320; 3,4-dihydroxy 2-butanone 4-phosphate synthase / GTP cyclohydrolase II: AOR13_875.
- 7,8-Dihydroneopterin 3'-triphosphate <=> 7,8-Dihydromonapterin 3'-triphosphate (R11082, EC 5.1.99.7). Catalysed by D-erythro-7,8-dihydroneopterin triphosphate epimerase: AOR13_2130.
- 7,8-Dihydroneopterin => 7,8-Dihydroxanthopterin. 7,8-Dihydroneopterin + Oxygen <=> 7,8-Dihydroxanthopterin + Formate + Glycolaldehyde (R11037, EC 1.13.11.81). Catalysed by 7,8-dihydroneopterin aldolase/epimerase/oxygenase: AOR13_2809.
- 7,8-Dihydroneopterin <=> 7,8-Dihydromonapterin (R11073, EC 5.1.99.8). Catalysed by 7,8-dihydroneopterin aldolase/epimerase/oxygenase: AOR13_2809.
- Dihydrofolate <=> Folate. Dihydrofolate + NAD+ <=> Folate + NADH + H+ (R02235, EC 1.5.1.3). Catalysed by dihydrofolate reductase: AOR13_2963.
- Folate => Tetrahydrofolate. Tetrahydrofolate + 2 NAD+ <=> Folate + 2 NADH + 2 H+ (R00937, EC 1.5.1.3). Catalysed by dihydrofolate reductase: AOR13_2963.
- Tetrahydrofolate <=> THF-L-glutamate. ATP + Tetrahydrofolate + L-Glutamate <=> ADP + Orthophosphate + THF-L-glutamate (R00942, EC 6.3.2.17). Catalysed by dihydrofolate synthase / folylpolyglutamate synthase: AOR13_1036.
- Folate => Tetrahydrofolate. Tetrahydrofolate + 2 NADP+ <=> Folate + 2 NADPH + 2 H+ (R00940, EC 1.5.1.3). Catalysed by dihydrofolate reductase: AOR13_2963.
- Dihydrofolate <=> Folate. Dihydrofolate + NADP+ <=> Folate + NADPH + H+ (R02236, EC 1.5.1.3). Catalysed by dihydrofolate reductase: AOR13_2963.
- Tetrahydrobiopterin => 4a-Hydroxytetrahydrobiopterin. L-Phenylalanine + Tetrahydrobiopterin + Oxygen <=> L-Tyrosine + 4a-Hydroxytetrahydrobiopterin (R07211, EC 1.14.16.1). Catalysed by phenylalanine-4-hydroxylase: AOR13_2403.
- 4a-Hydroxytetrahydrobiopterin => Dihydrobiopterin. 4a-Hydroxytetrahydrobiopterin <=> Dihydrobiopterin + H2O (R04734, EC 4.2.1.96). Catalysed by 4a-hydroxytetrahydrobiopterin dehydratase: AOR13_1301.
- 7,8-Dihydrobiopterin => Tetrahydrobiopterin. Tetrahydrobiopterin + NADP+ <=> 7,8-Dihydrobiopterin + NADPH + H+ (R11765, EC 1.5.1.3, 1.5.1.33). Catalysed by dihydrofolate reductase: AOR13_2963; pteridine reductase: AOR13_1975.
- Molybdoenzyme molybdenum cofactor => Guanylyl molybdenum cofactor. Molybdoenzyme molybdenum cofactor + GTP <=> Guanylyl molybdenum cofactor + Diphosphate (R11581, EC 2.7.7.77). Catalysed by molybdenum cofactor guanylyltransferase: AOR13_1103.
- Molybdoenzyme molybdenum cofactor => Cytidylyl molybdenum cofactor. Molybdoenzyme molybdenum cofactor + CTP <=> Cytidylyl molybdenum cofactor + Diphosphate (R11582, EC 2.7.7.76). Catalysed by molybdenum cofactor cytidylyltransferase: AOR13_1671.
- Chorismate => 4-Amino-4-deoxychorismate. Chorismate + L-Glutamine <=> 4-Amino-4-deoxychorismate + L-Glutamate (R01716, EC 2.6.1.85). Catalysed by para-aminobenzoate synthetase component II: AOR13_3111; para-aminobenzoate synthetase component I: AOR13_1489.
- 4-Amino-4-deoxychorismate => 4-Aminobenzoate. 4-Amino-4-deoxychorismate <=> 4-Aminobenzoate + Pyruvate (R05553, EC 4.1.3.38). Catalysed by 4-amino-4-deoxychorismate lyase: AOR13_1850.
- Biopterin => Tetrahydrobiopterin. Tetrahydrobiopterin + 2 NADP+ <=> Biopterin + 2 NADPH + 2 H+ (R01812, EC 1.5.1.33). Catalysed by pteridine reductase: AOR13_1975.
- Biopterin => 7,8-Dihydrobiopterin. 7,8-Dihydrobiopterin + NADP+ <=> Biopterin + NADPH + H+ (R12644, EC 1.5.1.33). Catalysed by pteridine reductase: AOR13_1975.
- THF-polyglutamate <=> THF-polyglutamate. ATP + THF-polyglutamate(n) + L-Glutamate <=> ADP + Orthophosphate + THF-polyglutamate(n+1) (R04241, EC 6.3.2.17). Catalysed by dihydrofolate synthase / folylpolyglutamate synthase: AOR13_1036.

Other genes on the map:
- [EC:3.1.3.1]
- AOR13_4010: Phosphodiesterase/alkaline phosphatase

Modules complete in this genome:
- Tetrahydrofolate biosynthesis, GTP => THF (M00126)
- Molybdenum cofactor biosynthesis, GTP => molybdenum cofactor (M00880)
